Bacteroides_thetaiotaomicron_VPI_5482&Escherichia_coli_str_K_12_substr_MG1655 (Aruldoss-Immanuel/Community_model): Glycerophospholipid metabolism (part 1 of 3)
Organism: Bacteroides thetaiotaomicron
341 reactions and 53 genes.

- 1-acyl-sn-glycerol 3-phosphate(2-) + Dodecanoyl-ACP (n-C12:0ACP) → acyl carrier protein + 1,2-didodecanoyl-sn-glycerol 3-phosphate in the c org1. 1-tetradecanoyl-sn-glycerol 3-phosphate O-acyltransferase (n-C12:0), encoded by 6666666.58896.peg.259_org1 or 6666666.58896.peg.4755_org1.
- 2-methylbutanoyl-CoA(4-) + acyl carrier protein ⇌ 2-methylbutanoyl-ACP,2-methylbutyryl-ACP + CoA in the c org1. 2-methylbutanoyl-CoA[acyl-carrier-protein] transferase, encoded by 6666666.58896.peg.833_org1.
- 14-methyl-hexa-decanoyl-ACP + CoA ⇌ acyl carrier protein + fa12coa,Anteiso-C17:0 CoA Anteisoheptadecanoyl-CoA in the c org1. 14-methyl-hexa-decanoyl-ACP[acyl-carrier-protein] transferase, encoded by 6666666.58896.peg.833_org1.
- 12-methyl-tetra-decanoyl-ACP + CoA ⇌ acyl carrier protein + fa4coa,Anteiso-C15:0 CoA Anteisopentadecanoyl-CoA in the c org1. 12-methyl-tetra-decanoyl-ACP[acyl-carrier-protein] transferase, encoded by 6666666.58896.peg.833_org1.
- acyl carrier protein + isobutyryl-CoA(4-) ⇌ 2-methylpropionyl-ACP,isobutyryl-ACP + CoA in the c org1. 2-methylpropionyl-CoA[acyl-carrier-protein] transferase, encoded by 6666666.58896.peg.833_org1.
- 14-methyl-pentadecanoyl-ACP + CoA ⇌ acyl carrier protein + fa6coa,Iso-C16:0 CoA Isohexadecanoyl-CoA in the c org1. 14-methyl-pentadecanoyl-ACP[acyl-carrier-protein] transferase, encoded by 6666666.58896.peg.833_org1.
- 15-methyl-hexa-decanoyl-ACP + CoA ⇌ acyl carrier protein + fa11coa, Iso-C17:0 CoA Isoheptadecanoyl-CoA in the c org1. 15-methyl-hexa-decanoyl-ACP[acyl-carrier-protein] transferase, encoded by 6666666.58896.peg.833_org1.
- 13-methyl-tetra-decanoyl-ACP + CoA ⇌ acyl carrier protein + fa3coa,Iso-C15:0 CoA Isopentadecanoyl-CoA in the c org1. 13-methyl-tetra-decanoyl-ACP[acyl-carrier-protein] transferase, encoded by 6666666.58896.peg.833_org1.
- 12-methyl-tridecanoyl-ACP + CoA ⇌ acyl carrier protein + fa1coa,Iso-C14:0 CoA Isotetradecanoyl-CoA in the c org1. 12-methyl-tridecanoyl-ACP[acyl-carrier-protein] transferase, encoded by 6666666.58896.peg.833_org1.
- acyl carrier protein + Isovaleryl-CoA ⇌ 3-methylbutanoyl-ACP,isovaleryl-ACP + CoA in the c org1. 3-methylbutanoyl-CoA[acyl-carrier-protein] transferase, encoded by 6666666.58896.peg.833_org1.
- CoA + Palmitoyl-ACP (n-C16:0ACP) ⇌ acyl carrier protein + Palmitoyl-CoA (n-C16:0CoA) in the c org1. hexadecanoyl-ACP[acyl-carrier-protein] transferase, encoded by 6666666.58896.peg.833_org1.
- CoA + Octadecanoyl-ACP (n-C18:0ACP) ⇌ acyl carrier protein + Stearoyl-CoA (n-C18:0CoA) in the c org1. stearyl-ACP[acyl-carrier-protein] transferase, encoded by 6666666.58896.peg.833_org1.
- CoA + Myristoyl-ACP (n-C14:0ACP) ⇌ acyl carrier protein + Tetradecanoyl-CoA (n-C14:0CoA) in the c org1. tetradecanoyl-ACP[acyl-carrier-protein] transferase, encoded by 6666666.58896.peg.833_org1.
- 1-tetradecanoyl-sn-glycerol 3-phosphate + Tetradecanoyl-CoA (n-C14:0CoA) → CoA + 1,2-ditetradecanoyl-sn-glycerol 3-phosphate in the c org1. myristoyl-1-acylglycerol-3-phosphate O-acyltransferase, encoded by 6666666.58896.peg.259_org1 or 6666666.58896.peg.4755_org1.
- CTP + H+ + 1,2-ditetradecanoyl-sn-glycerol 3-phosphate → CDP-1,2-ditetradecanoylglycerol + Diphosphate in the c org1. CDP-diacylglycerol synthetase (n-C14:0), encoded by 6666666.58896.peg.4756_org1 or 6666666.58896.peg.4267_org1.
- CDP-1,2-ditetradecanoylglycerol + Glycerol 3-phosphate → CMP + H+ + Phosphatidylglycerophosphate (ditetradecanoyl, n-C14:0) in the c org1. Phosphatidylglycerol synthase (n-C14:0), encoded by 6666666.58896.peg.4757_org1 or 6666666.58896.peg.1623_org1.
- H2O + Phosphatidylglycerophosphate (ditetradecanoyl, n-C14:0) → Phosphatidylglycerol (ditetradecanoyl, n-C14:0) + phosphate in the c org1. phosphatidylglycerol phosphate phosphatase (n-C14:0), encoded by 6666666.58896.peg.1625_org1.
- 2 Phosphatidylglycerol (ditetradecanoyl, n-C14:0) ⇌ cardiolipin (tetratetradecanoyl, n-C14:0) + Glycerol in the c org1. myristoyl-cardiolipin synthase, encoded by 6666666.58896.peg.2198_org1 or 6666666.58896.peg.2548_org1 or 6666666.58896.peg.4237_org1.
- 2 Phosphatidylglycerol (dihexadecanoyl, n-C16:0) ⇌ cardiolipin (tetrahexadecanoyl, n-C16:0) + Glycerol in the c org1. palmitoyl-cardiolipin synthase, encoded by 6666666.58896.peg.2198_org1 or 6666666.58896.peg.2548_org1 or 6666666.58896.peg.4237_org1.
- 2 Phosphatidylglycerol (dioctadecanoyl, n-C18:0) ⇌ cardiolipin (tetraoctadecanoyl, n-C18:0) + Glycerol in the c org1. stearoyl-cardiolipin synthase, encoded by 6666666.58896.peg.2198_org1 or 6666666.58896.peg.2548_org1 or 6666666.58896.peg.4237_org1.
- 2 Phosphatidylglycerol (12-methyl-tetradecanoyl, anteiso-C15) ⇌ cardiolipin (12-methyl-tetradecanoyl, anteiso-C15) + Glycerol in the c org1. anteisopentadecanoyl-cardiolipin synthase, encoded by 6666666.58896.peg.2198_org1 or 6666666.58896.peg.2548_org1 or 6666666.58896.peg.4237_org1.
- 2 Phosphatidylglycerol (14-methyl-hexadecanoyl, anteiso-C17) ⇌ cardiolipin (14-methyl-hexadecanoyl, anteiso-C17) + Glycerol in the c org1. anteisoheptadecanoyl-cardiolipin synthase, encoded by 6666666.58896.peg.2198_org1 or 6666666.58896.peg.2548_org1 or 6666666.58896.peg.4237_org1.
- 2 Phosphatidylglycerol (12-methyltridecanoyl, iso-C14) ⇌ cardiolipin (12-methyl-tridecanoyl, iso-C14) + Glycerol in the c org1. isotetradecanoyl-cardiolipin synthase, encoded by 6666666.58896.peg.2198_org1 or 6666666.58896.peg.2548_org1 or 6666666.58896.peg.4237_org1.
- 2 Phosphatidylglycerol (13-methyltetradecanoyl, iso-C15) ⇌ cardiolipin (13-methyl-tetradecanoyl, iso-C15) + Glycerol in the c org1. isopentadecanoyl-cardiolipin synthase, encoded by 6666666.58896.peg.2198_org1 or 6666666.58896.peg.2548_org1 or 6666666.58896.peg.4237_org1.
- 2 Phosphatidylglycerol (14-methylpentadecanoyl, iso-C16) ⇌ cardiolipin (14-methyl-pentadecanoyl, iso-C16) + Glycerol in the c org1. isohexadecanoyl-cardiolipin synthase, encoded by 6666666.58896.peg.2198_org1 or 6666666.58896.peg.2548_org1 or 6666666.58896.peg.4237_org1.
- 2 Phosphatidylglycerol (15-methyl-hexadecanoyl, iso-C17) ⇌ cardiolipin (15-methyl-hexadecanoyl, iso-C17) + Glycerol in the c org1. isoheptadecanoyl-cardiolipin synthase, encoded by 6666666.58896.peg.2198_org1 or 6666666.58896.peg.2548_org1 or 6666666.58896.peg.4237_org1.
- CDP-1,2-ditetradecanoylglycerol + L-serine → CMP + H+ + phosphatidylserine (ditetradecanoyl, n-C14:0) in the c org1. Phosphatidylserine syntase (n-C14:0), encoded by 6666666.58896.peg.2396_org1.
- H+ + phosphatidylserine (ditetradecanoyl, n-C14:0) → CO2 + phosphatidylethanolamine (ditetradecanoyl, n-C14:0) in the c org1. Phosphatidylserine decarboxylase (n-C14:0), encoded by 6666666.58896.peg.2395_org1.
- 1-octadecanoyl-sn-glycerol 3-phosphate + Stearoyl-CoA (n-C18:0CoA) → CoA + 1,2-dioctadecanoyl-sn-glycerol 3-phosphate in the c org1. stearoyl-1-acylglycerol-3-phosphate O-acyltransferase, encoded by 6666666.58896.peg.259_org1 or 6666666.58896.peg.4755_org1.
- CTP + H+ + 1,2-dioctadecanoyl-sn-glycerol 3-phosphate → CDP-1,2-dioctadecanoylglycerol + Diphosphate in the c org1. CDP-diacylglycerol synthetase (n-C18:0), encoded by 6666666.58896.peg.4756_org1 or 6666666.58896.peg.4267_org1.
- CDP-1,2-dioctadecanoylglycerol + Glycerol 3-phosphate → CMP + H+ + Phosphatidylglycerophosphate (dioctadecanoyl, n-C18:0) in the c org1. Phosphatidylglycerol synthase (n-C18:0), encoded by 6666666.58896.peg.4757_org1 or 6666666.58896.peg.1623_org1.
- H2O + Phosphatidylglycerophosphate (dioctadecanoyl, n-C18:0) → Phosphatidylglycerol (dioctadecanoyl, n-C18:0) + phosphate in the c org1. phosphatidylglycerol phosphate phosphatase (n-C18:0), encoded by 6666666.58896.peg.1625_org1.
- CDP-1,2-dioctadecanoylglycerol + L-serine → CMP + H+ + phosphatidylserine (dioctadecanoyl, n-C18:0) in the c org1. Phosphatidylserine syntase (n-C18:0), encoded by 6666666.58896.peg.2396_org1.
- H+ + phosphatidylserine (dioctadecanoyl, n-C18:0) → CO2 + phosphatidylethanolamine (dioctadecanoyl, n-C18:0) in the c org1. Phosphatidylserine decarboxylase (n-C18:0), encoded by 6666666.58896.peg.2395_org1.
- 1-hexadecanoyl-sn-glycerol 3-phosphate + Palmitoyl-CoA (n-C16:0CoA) → CoA + 1,2-dihexadecanoyl-sn-glycerol 3-phosphate in the c org1. palmitoyl-1-acylglycerol-3-phosphate O-acyltransferase, encoded by 6666666.58896.peg.259_org1 or 6666666.58896.peg.4755_org1.
- CTP + H+ + 1,2-dihexadecanoyl-sn-glycerol 3-phosphate → CDP-1,2-dihexadecanoylglycerol + Diphosphate in the c org1. CDP-diacylglycerol synthetase (n-C16:0), encoded by 6666666.58896.peg.4756_org1 or 6666666.58896.peg.4267_org1.
- CDP-1,2-dihexadecanoylglycerol + Glycerol 3-phosphate → CMP + H+ + Phosphatidylglycerophosphate (dihexadecanoyl, n-C16:0) in the c org1. Phosphatidylglycerol synthase (n-C16:0), encoded by 6666666.58896.peg.4757_org1 or 6666666.58896.peg.1623_org1.
- H2O + Phosphatidylglycerophosphate (dihexadecanoyl, n-C16:0) → Phosphatidylglycerol (dihexadecanoyl, n-C16:0) + phosphate in the c org1. phosphatidylglycerol phosphate phosphatase (n-C16:0), encoded by 6666666.58896.peg.1625_org1.
- CDP-1,2-dihexadecanoylglycerol + L-serine → CMP + H+ + phosphatidylserine (dihexadecanoyl, n-C16:0) in the c org1. Phosphatidylserine syntase (n-C16:0), encoded by 6666666.58896.peg.2396_org1.
- H+ + phosphatidylserine (dihexadecanoyl, n-C16:0) → CO2 + phosphatidylethanolamine (dihexadecanoyl, n-C16:0) in the c org1. Phosphatidylserine decarboxylase (n-C16:0), encoded by 6666666.58896.peg.2395_org1.
- 1-isotetradecanoyl-sn-glycerol 3-phosphate (12-methyl-tridecanoyl, iso-C14) + fa1coa,Iso-C14:0 CoA Isotetradecanoyl-CoA → CoA + H+ + 1,2-diisotetradecanoyl-sn-glycerol 3-phosphate (12-methyl-tridecanoyl, iso-C14) in the c org1. isotetradecanoyl-1-acylglycerol-3-phosphate O-acyltransferase, encoded by 6666666.58896.peg.259_org1 or 6666666.58896.peg.4755_org1.
- CTP + H+ + 1,2-diisotetradecanoyl-sn-glycerol 3-phosphate (12-methyl-tridecanoyl, iso-C14) → CDP-1,2-diisotetradecanoylglycerol (12-methyl-tridecanoyl, iso-C14) + Diphosphate in the c org1. isotetradecanoyl-phosphatidate cytidylyltransferase, encoded by 6666666.58896.peg.4756_org1 or 6666666.58896.peg.4267_org1.
- CDP-1,2-diisotetradecanoylglycerol (12-methyl-tridecanoyl, iso-C14) + Glycerol 3-phosphate → CMP + H+ + Phosphatidylglycerophosphate (12-methyltridecanoyl, iso-C14) in the c org1. isotetradecanoyl-CDPdiacylglycerolsn-glycerol-3-phosphate 3-phosphatidyltransferase, encoded by 6666666.58896.peg.4757_org1 or 6666666.58896.peg.1623_org1.
- H2O + Phosphatidylglycerophosphate (12-methyltridecanoyl, iso-C14) → Phosphatidylglycerol (12-methyltridecanoyl, iso-C14) + phosphate in the c org1. isotetradecanoyl-Phosphatidylglycerophosphate phosphohydrolase, encoded by 6666666.58896.peg.1625_org1.
- CDP-1,2-diisotetradecanoylglycerol (12-methyl-tridecanoyl, iso-C14) + L-serine → CMP + H+ + Phosphatidylserine (12-methyl-tridecanoyl, iso-C14) in the c org1. isotetradecanoyl-CDPdiacylglycerol-serine O-phosphatidyltransferase, encoded by 6666666.58896.peg.2396_org1.
- H+ + Phosphatidylserine (12-methyl-tridecanoyl, iso-C14) → CO2 + Phosphatidylethanolamine (12-methyl-tridecanoyl, iso-C14) in the c org1. isotetradecanoyl-phosphatidylserine decarboxylase, encoded by 6666666.58896.peg.2395_org1.
- 1-isopentadecanoyl-sn-glycerol 3-phosphate (13-methyl-tetradecanoyl, iso-C15) + fa3coa,Iso-C15:0 CoA Isopentadecanoyl-CoA → CoA + H+ + 1,2-diisopentadecanoyl-sn-glycerol 3-phosphate (13-methyl-tetradecanoyl, iso-C15) in the c org1. isopentadecanoyl-1-acylglycerol-3-phosphate O-acyltransferase, encoded by 6666666.58896.peg.259_org1 or 6666666.58896.peg.4755_org1.
- CTP + H+ + 1,2-diisopentadecanoyl-sn-glycerol 3-phosphate (13-methyl-tetradecanoyl, iso-C15) → CDP-1,2-diisopentadecanoylglycerol (13-methyl-tetradecanoyl, iso-C15) + Diphosphate in the c org1. isopentadecanoyl-phosphatidate cytidylyltransferase, encoded by 6666666.58896.peg.4756_org1 or 6666666.58896.peg.4267_org1.
- CDP-1,2-diisopentadecanoylglycerol (13-methyl-tetradecanoyl, iso-C15) + Glycerol 3-phosphate → CMP + H+ + Phosphatidylglycerophosphate (13-methyltetradecanoyl, iso-C15) in the c org1. isopentadecanoyl-CDPdiacylglycerolsn-glycerol-3-phosphate 3-phosphatidyltransferase, encoded by 6666666.58896.peg.4757_org1 or 6666666.58896.peg.1623_org1.
- H2O + Phosphatidylglycerophosphate (13-methyltetradecanoyl, iso-C15) → Phosphatidylglycerol (13-methyltetradecanoyl, iso-C15) + phosphate in the c org1. isopentadecanoyl-Phosphatidylglycerophosphate phosphohydrolase, encoded by 6666666.58896.peg.1625_org1.
- CDP-1,2-diisopentadecanoylglycerol (13-methyl-tetradecanoyl, iso-C15) + L-serine → CMP + H+ + Phosphatidylserine (13-methyl-tetradecanoyl, iso-C15) in the c org1. isopentadecanoyl-CDPdiacylglycerol-serine O-phosphatidyltransferase, encoded by 6666666.58896.peg.2396_org1.
- H+ + Phosphatidylserine (13-methyl-tetradecanoyl, iso-C15) → CO2 + Phosphatidylethanolamine (13-methyl-tetradecanoyl, iso-C15) in the c org1. isopentadecanoyl-phosphatidylserine decarboxylase, encoded by 6666666.58896.peg.2395_org1.
- 1-isoheptadecanoyl-sn-glycerol 3-phosphate (15-methyl-hexadecanoyl, iso-C17) + fa11coa, Iso-C17:0 CoA Isoheptadecanoyl-CoA → CoA + 1,2-diisoheptadecanoyl-sn-glycerol 3-phosphate (15-methyl-hexadecanoyl, iso-C17) in the c org1. isoheptadecanoyl-1-acylglycerol-3-phosphate O-acyltransferase, encoded by 6666666.58896.peg.259_org1 or 6666666.58896.peg.4755_org1.
- CTP + H+ + 1,2-diisoheptadecanoyl-sn-glycerol 3-phosphate (15-methyl-hexadecanoyl, iso-C17) → CDP-1,2-diisoheptadecanoylglycerol (15-methyl-hexadecanoyl, iso-C17) + Diphosphate in the c org1. isoheptadecanoyl-phosphatidate cytidylyltransferase, encoded by 6666666.58896.peg.4756_org1 or 6666666.58896.peg.4267_org1.
- CDP-1,2-diisoheptadecanoylglycerol (15-methyl-hexadecanoyl, iso-C17) + Glycerol 3-phosphate → CMP + H+ + Phosphatidylglycerophosphate (15-methyl-hexadecanoyl, iso-C17) in the c org1. isoheptadecanoyl-CDPdiacylglycerolsn-glycerol-3-phosphate 3-phosphatidyltransferase, encoded by 6666666.58896.peg.4757_org1 or 6666666.58896.peg.1623_org1.
- H2O + Phosphatidylglycerophosphate (15-methyl-hexadecanoyl, iso-C17) → Phosphatidylglycerol (15-methyl-hexadecanoyl, iso-C17) + phosphate in the c org1. isoheptadecanoyl-Phosphatidylglycerophosphate phosphohydrolase, encoded by 6666666.58896.peg.1625_org1.
- CDP-1,2-diisoheptadecanoylglycerol (15-methyl-hexadecanoyl, iso-C17) + L-serine → CMP + H+ + Phosphatidylserine (15-methyl-hexadecanoyl, iso-C17) in the c org1. isoheptadecanoyl-CDPdiacylglycerol-serine O-phosphatidyltransferase, encoded by 6666666.58896.peg.2396_org1.
- H+ + Phosphatidylserine (15-methyl-hexadecanoyl, iso-C17) → CO2 + Phosphatidylethanolamine (15-methyl-hexadecanoyl, iso-C17) in the c org1. isoheptadecanoyl-phosphatidylserine decarboxylase, encoded by 6666666.58896.peg.2395_org1.
- Glycerol 3-phosphate + fa11coa, Iso-C17:0 CoA Isoheptadecanoyl-CoA → 1-isoheptadecanoyl-sn-glycerol 3-phosphate (15-methyl-hexadecanoyl, iso-C17) + CoA in the c org1. isoheptadecanoyl-glycerol-3-phosphate O-acyltransferase, no gene assigned.
- 1-isohexadecanoyl-sn-glycerol 3-phosphate (14-methyl-pentadecanoyl, iso-C16) + fa6coa,Iso-C16:0 CoA Isohexadecanoyl-CoA → CoA + H+ + 1,2-diisohexadecanoyl-sn-glycerol 3-phosphate (14-methyl-pentadecanoyl, iso-C16) in the c org1. isohexadecanoyl-1-acylglycerol-3-phosphate O-acyltransferase, encoded by 6666666.58896.peg.259_org1 or 6666666.58896.peg.4755_org1.
- CTP + H+ + 1,2-diisohexadecanoyl-sn-glycerol 3-phosphate (14-methyl-pentadecanoyl, iso-C16) → CDP-1,2-diisohexadecanoylglycerol (14-methyl-pentadecanoyl, iso-C16) + Diphosphate in the c org1. isohexadecanoyl-phosphatidate cytidylyltransferase, encoded by 6666666.58896.peg.4756_org1 or 6666666.58896.peg.4267_org1.
- CDP-1,2-diisohexadecanoylglycerol (14-methyl-pentadecanoyl, iso-C16) + Glycerol 3-phosphate → CMP + H+ + Phosphatidylglycerophosphate (14-methylpentadecanoyl, iso-C16) in the c org1. isohexadecanoyl-CDPdiacylglycerolsn-glycerol-3-phosphate 3-phosphatidyltransferase, encoded by 6666666.58896.peg.4757_org1 or 6666666.58896.peg.1623_org1.
- H2O + Phosphatidylglycerophosphate (14-methylpentadecanoyl, iso-C16) → Phosphatidylglycerol (14-methylpentadecanoyl, iso-C16) + phosphate in the c org1. isohexadecanoyl-Phosphatidylglycerophosphate phosphohydrolase, encoded by 6666666.58896.peg.1625_org1.
- CDP-1,2-diisohexadecanoylglycerol (14-methyl-pentadecanoyl, iso-C16) + L-serine → CMP + H+ + Phosphatidylserine (14-methyl-pentadecanoyl, iso-C16) in the c org1. isohexadecanoyl-CDPdiacylglycerol-serine O-phosphatidyltransferase, encoded by 6666666.58896.peg.2396_org1.
- H+ + Phosphatidylserine (14-methyl-pentadecanoyl, iso-C16) → CO2 + Phosphatidylethanolamine (14-methyl-pentadecanoyl, iso-C16) in the c org1. isohexadecanoyl-phosphatidylserine decarboxylase, encoded by 6666666.58896.peg.2395_org1.
- 1-anteisopentadecanoyl-sn-glycerol 3-phosphate (12-methyl-tetradecanoyl, anteiso-C15) + fa4coa,Anteiso-C15:0 CoA Anteisopentadecanoyl-CoA → CoA + H+ + 1,2-dianteisopentadecanoyl-sn-glycerol 3-phosphate (12-methyl-tetradecanoyl, anteiso-C15) in the c org1. anteisopentadecanoyl-1-acylglycerol-3-phosphate O-acyltransferase, encoded by 6666666.58896.peg.259_org1 or 6666666.58896.peg.4755_org1.
- CTP + H+ + 1,2-dianteisopentadecanoyl-sn-glycerol 3-phosphate (12-methyl-tetradecanoyl, anteiso-C15) → CDP-1,2-dianteisopentadecanoylglycerol (12-methyl-tetradecanoyl, anteiso-C15) + Diphosphate in the c org1. anteisopentadecanoyl-phosphatidate cytidylyltransferase, encoded by 6666666.58896.peg.4756_org1 or 6666666.58896.peg.4267_org1.
- CDP-1,2-dianteisopentadecanoylglycerol (12-methyl-tetradecanoyl, anteiso-C15) + Glycerol 3-phosphate → CMP + H+ + Phosphatidylglycerophosphate (12-methyl-tetradecanoyl, anteiso-C15) in the c org1. anteisopentadecanoyl-CDPdiacylglycerolsn-glycerol-3-phosphate 3-phosphatidyltransferase, encoded by 6666666.58896.peg.4757_org1 or 6666666.58896.peg.1623_org1.
- H2O + Phosphatidylglycerophosphate (12-methyl-tetradecanoyl, anteiso-C15) → Phosphatidylglycerol (12-methyl-tetradecanoyl, anteiso-C15) + phosphate in the c org1. anteisopentadecanoyl-Phosphatidylglycerophosphate phosphohydrolase, encoded by 6666666.58896.peg.1625_org1.
- CDP-1,2-dianteisopentadecanoylglycerol (12-methyl-tetradecanoyl, anteiso-C15) + L-serine → CMP + H+ + Phosphatidylserine (12-methyl-tetradecanoyl, anteiso-C15) in the c org1. anteisopentadecanoyl-CDPdiacylglycerol-serine O-phosphatidyltransferase, encoded by 6666666.58896.peg.2396_org1.
- H+ + Phosphatidylserine (12-methyl-tetradecanoyl, anteiso-C15) → CO2 + Phosphatidylethanolamine (12-methyl-tetradecanoyl, anteiso-C15) in the c org1. anteisopentadecanoyl-phosphatidylserine decarboxylase, encoded by 6666666.58896.peg.2395_org1.
- 1-anteisoheptadecanoyl-sn-glycerol 3-phosphate (14-methyl-hexadecanoyl, anteiso-C17) + fa12coa,Anteiso-C17:0 CoA Anteisoheptadecanoyl-CoA → CoA + 1,2-dianteisoheptadecanoyl-sn-glycerol 3-phosphate (14-methyl-hexadecanoyl, anteiso-C17) in the c org1. anteisoheptadecanoyl-1-acylglycerol-3-phosphate O-acyltransferase, encoded by 6666666.58896.peg.259_org1 or 6666666.58896.peg.4755_org1.
- CTP + H+ + 1,2-dianteisoheptadecanoyl-sn-glycerol 3-phosphate (14-methyl-hexadecanoyl, anteiso-C17) → CDP-1,2-dianteisoheptadecanoylglycerol (14-methyl-hexadecanoyl, anteiso-C17) + Diphosphate in the c org1. anteisoheptadecanoyl-phosphatidate cytidylyltransferase, encoded by 6666666.58896.peg.4756_org1 or 6666666.58896.peg.4267_org1.
- CDP-1,2-dianteisoheptadecanoylglycerol (14-methyl-hexadecanoyl, anteiso-C17) + Glycerol 3-phosphate → CMP + H+ + Phosphatidylglycerophosphate (14-methyl-hexadecanoyl, anteiso-C17) in the c org1. anteisoheptadecanoyl-CDPdiacylglycerolsn-glycerol-3-phosphate 3-phosphatidyltransferase, encoded by 6666666.58896.peg.4757_org1 or 6666666.58896.peg.1623_org1.
- H2O + Phosphatidylglycerophosphate (14-methyl-hexadecanoyl, anteiso-C17) → Phosphatidylglycerol (14-methyl-hexadecanoyl, anteiso-C17) + phosphate in the c org1. anteisoheptadecanoyl-Phosphatidylglycerophosphate phosphohydrolase, encoded by 6666666.58896.peg.1625_org1.
- CDP-1,2-dianteisoheptadecanoylglycerol (14-methyl-hexadecanoyl, anteiso-C17) + L-serine → CMP + H+ + Phosphatidylserine (14-methyl-hexadecanoyl, anteiso-C17) in the c org1. anteisoheptadecanoyl-CDPdiacylglycerol-serine O-phosphatidyltransferase, encoded by 6666666.58896.peg.2396_org1.
- H+ + Phosphatidylserine (14-methyl-hexadecanoyl, anteiso-C17) → CO2 + Phosphatidylethanolamine (14-methyl-hexadecanoyl, anteiso-C17) in the c org1. anteisoheptadecanoyl-phosphatidylserine decarboxylase, encoded by 6666666.58896.peg.2395_org1.
- fa12coa,Anteiso-C17:0 CoA Anteisoheptadecanoyl-CoA + Glycerol 3-phosphate → 1-anteisoheptadecanoyl-sn-glycerol 3-phosphate (14-methyl-hexadecanoyl, anteiso-C17) + CoA in the c org1. anteisoheptadecanoyl-glycerol-3-phosphate O-acyltransferase, no gene assigned.
- CTP + H+ + 1,2-didodecanoyl-sn-glycerol 3-phosphate → CDP-1,2-didodecanoylglycerol + Diphosphate in the c org1. CDP-diacylglycerol synthetase (n-C12:0), encoded by 6666666.58896.peg.4756_org1 or 6666666.58896.peg.4267_org1.
- CDP-1,2-didodecanoylglycerol + Glycerol 3-phosphate → CMP + H+ + Phosphatidylglycerophosphate (didodecanoyl, n-C12:0) in the c org1. Phosphatidylglycerol synthase (n-C12:0), encoded by 6666666.58896.peg.4757_org1 or 6666666.58896.peg.1623_org1.
- H2O + Phosphatidylglycerophosphate (didodecanoyl, n-C12:0) → Phosphatidylglycerol (didodecanoyl, n-C12:0) + phosphate in the c org1. phosphatidylglycerol phosphate phosphatase (n-C14:0), encoded by 6666666.58896.peg.1625_org1.
- CDP-1,2-didodecanoylglycerol + L-serine → CMP + H+ + phosphatidylserine (didodecanoyl, n-C12:0) in the c org1. Phosphatidylserine syntase (n-C12:0), encoded by 6666666.58896.peg.2396_org1.
- H+ + phosphatidylserine (didodecanoyl, n-C12:0) → CO2 + phosphatidylethanolamine (didodecanoyl, n-C12:0) in the c org1. Phosphatidylserine decarboxylase (n-C12:0), encoded by 6666666.58896.peg.2395_org1.
- 1-tetradecanoyl-sn-glycerol 3-phosphate + Myristoyl-ACP (n-C14:0ACP) → acyl carrier protein + 1,2-ditetradecanoyl-sn-glycerol 3-phosphate in the c org1. 1-tetradecanoyl-sn-glycerol 3-phosphate O-acyltransferase (n-C14:0), encoded by 6666666.58896.peg.259_org1 or 6666666.58896.peg.4755_org1.
- 1-tetradec-7-enoyl-sn-glycerol 3-phosphate + cis-tetradec-7-enoyl-[acyl-carrier protein] (n-C14:1) → acyl carrier protein + 1,2-ditetradec-7-enoyl-sn-glycerol 3-phosphate in the c org1. 1-tetradec-7-enoyl-sn-glycerol 3-phosphate O-acyltransferase (n-C14:1), encoded by 6666666.58896.peg.259_org1 or 6666666.58896.peg.4755_org1.
- CTP + H+ + 1,2-ditetradec-7-enoyl-sn-glycerol 3-phosphate → CDP-1,2-ditetradec-7-enoylglycerol + Diphosphate in the c org1. CDP-diacylglycerol synthetase (n-C14:1), encoded by 6666666.58896.peg.4756_org1 or 6666666.58896.peg.4267_org1.
- CDP-1,2-ditetradec-7-enoylglycerol + Glycerol 3-phosphate → CMP + H+ + Phosphatidylglycerophosphate (ditetradec-7-enoyl, n-C14:1) in the c org1. Phosphatidylglycerol synthase (n-C14:1), encoded by 6666666.58896.peg.4757_org1 or 6666666.58896.peg.1623_org1.
- H2O + Phosphatidylglycerophosphate (ditetradec-7-enoyl, n-C14:1) → Phosphatidylglycerol (ditetradec-7-enoyl, n-C14:1) + phosphate in the c org1. phosphatidylglycerol phosphate phosphatase (n-C14:1), encoded by 6666666.58896.peg.1625_org1.
- CDP-1,2-ditetradec-7-enoylglycerol + L-serine → CMP + H+ + phosphatidylserine (ditetradec-7-enoyl, n-C14:1) in the c org1. Phosphatidylserine syntase (n-C14:1), encoded by 6666666.58896.peg.2396_org1.
- H+ + phosphatidylserine (ditetradec-7-enoyl, n-C14:1) → CO2 + phosphatidylethanolamine (ditetradec-7-enoyl, n-C14:1) in the c org1. Phosphatidylserine decarboxylase (n-C14:1), encoded by 6666666.58896.peg.2395_org1.
- 1-hexadecanoyl-sn-glycerol 3-phosphate + Palmitoyl-ACP (n-C16:0ACP) → acyl carrier protein + 1,2-dihexadecanoyl-sn-glycerol 3-phosphate in the c org1. 1-hexadecanoyl-sn-glycerol 3-phosphate O-acyltransferase (n-C16:0), encoded by 6666666.58896.peg.259_org1 or 6666666.58896.peg.4755_org1.
- 1-hexadec-9-enoyl-sn-glycerol 3-phosphate + cis-hexadec-9-enoyl-[acyl-carrier protein] (n-C16:1) → acyl carrier protein + 1,2-dihexadec-9-enoyl-sn-glycerol 3-phosphate in the c org1. 1-hexadec-7-enoyl-sn-glycerol 3-phosphate O-acyltransferase (n-C16:1), encoded by 6666666.58896.peg.259_org1 or 6666666.58896.peg.4755_org1.
- CTP + H+ + 1,2-dihexadec-9-enoyl-sn-glycerol 3-phosphate → CDP-1,2-dihexadec-9-enoylglycerol + Diphosphate in the c org1. CDP-diacylglycerol synthetase (n-C16:1), encoded by 6666666.58896.peg.4756_org1 or 6666666.58896.peg.4267_org1.
- CDP-1,2-dihexadec-9-enoylglycerol + Glycerol 3-phosphate → CMP + H+ + Phosphatidylglycerophosphate (dihexadec-9-enoyl, n-C16:1) in the c org1. Phosphatidylglycerol synthase (n-C16:1), encoded by 6666666.58896.peg.4757_org1 or 6666666.58896.peg.1623_org1.
- H2O + Phosphatidylglycerophosphate (dihexadec-9-enoyl, n-C16:1) → Phosphatidylglycerol (dihexadec-9-enoyl, n-C16:1) + phosphate in the c org1. phosphatidylglycerol phosphate phosphatase (n-C16:1), encoded by 6666666.58896.peg.1625_org1.
- CDP-1,2-dihexadec-9-enoylglycerol + L-serine → CMP + H+ + phosphatidylserine (dihexadec-9-enoyl, n-C16:1) in the c org1. Phosphatidylserine syntase (n-C16:1), encoded by 6666666.58896.peg.2396_org1.
- H+ + phosphatidylserine (dihexadec-9-enoyl, n-C16:1) → CO2 + phosphatidylethanolamine (dihexadec-9enoyl, n-C16:1) in the c org1. Phosphatidylserine decarboxylase (n-C16:1), encoded by 6666666.58896.peg.2395_org1.
- 1-octadecanoyl-sn-glycerol 3-phosphate + Octadecanoyl-ACP (n-C18:0ACP) → acyl carrier protein + 1,2-dioctadecanoyl-sn-glycerol 3-phosphate in the c org1. 1-octadecanoyl-sn-glycerol 3-phosphate O-acyltransferase (n-C18:0), encoded by 6666666.58896.peg.259_org1 or 6666666.58896.peg.4755_org1.
- 1-octadec-11-enoyl-sn-glycerol 3-phosphate + cis-octadec-11-enoyl-[acyl-carrier protein] (n-C18:1) → acyl carrier protein + 1,2-dioctadec-11-enoyl-sn-glycerol 3-phosphate in the c org1. 1-octadec-7-enoyl-sn-glycerol 3-phosphate O-acyltransferase (n-C18:1), encoded by 6666666.58896.peg.259_org1 or 6666666.58896.peg.4755_org1.
- CTP + H+ + 1,2-dioctadec-11-enoyl-sn-glycerol 3-phosphate → CDP-1,2-dioctadec-11-enoylglycerol + Diphosphate in the c org1. CDP-diacylglycerol synthetase (n-C18:1), encoded by 6666666.58896.peg.4756_org1 or 6666666.58896.peg.4267_org1.
- CDP-1,2-dioctadec-11-enoylglycerol + Glycerol 3-phosphate → CMP + H+ + Phosphatidylglycerophosphate (dioctadec-11-enoyl, n-C18:1) in the c org1. Phosphatidylglycerol synthase (n-C18:1), encoded by 6666666.58896.peg.4757_org1 or 6666666.58896.peg.1623_org1.
- H2O + Phosphatidylglycerophosphate (dioctadec-11-enoyl, n-C18:1) → Phosphatidylglycerol (dioctadec-11-enoyl, n-C18:1) + phosphate in the c org1. phosphatidylglycerol phosphate phosphatase (n-C18:1), encoded by 6666666.58896.peg.1625_org1.
- CDP-1,2-dioctadec-11-enoylglycerol + L-serine → CMP + H+ + phosphatidylserine (dioctadec-11-enoyl, n-C18:1) in the c org1. Phosphatidylserine syntase (n-C18:1), encoded by 6666666.58896.peg.2396_org1.
- H+ + phosphatidylserine (dioctadec-11-enoyl, n-C18:1) → CO2 + phosphatidylethanolamine (dioctadec-11-enoyl, n-C18:1) in the c org1. Phosphatidylserine decarboxylase (n-C18:1), encoded by 6666666.58896.peg.2395_org1.
- sn-Glycero-3-phosphocholine + H2O → Choline + Glycerol 3-phosphate + H+ in the c org1. Glycerophosphodiester Phosphodiesterase (Glycerophosphocholine), encoded by 6666666.58896.peg.578_org1 or 6666666.58896.peg.463_org1 or 6666666.58896.peg.211_org1 or 6666666.58896.peg.5031_org1 or 6666666.58896.peg.3379_org1.
- Glycerol 3-phosphate + NAD+ ⇌ Dihydroxyacetone phosphate + H+ + NADH in the c org1. Glycerol-3-Phosphate Dehydrogenase (NAD), encoded by 6666666.58896.peg.2281_org1.
- Dihydroxyacetone phosphate + H2O → glycerone + phosphate in the c org1. Alkaline Phosphatase, encoded by 6666666.58896.peg.3955_org1 or 6666666.58896.peg.34_org1 or 6666666.58896.peg.4652_org1.
- Glycerol 3-phosphate + NADP+ ⇌ Dihydroxyacetone phosphate + H+ + NADPH in the c org1. glycerol-3-phosphate dehydrogenase (NADP), encoded by 6666666.58896.peg.2281_org1.
- sn-Glycero-3-phosphoethanolamine + H2O → etha + Glycerol 3-phosphate + H+ in the c org1. Glycerophosphodiester phosphodiesterase (Glycerophosphoethanolamine), encoded by 6666666.58896.peg.578_org1 or 6666666.58896.peg.463_org1 or 6666666.58896.peg.211_org1 or 6666666.58896.peg.5031_org1 or 6666666.58896.peg.3379_org1.